Ubiquinone and other terpenoid-quinone biosynthesis in Lactobacillus sp. UBA5804
Subsystem of Lactobacillus sp. UBA5804 (Tjmoutinho/Lactobacillus), a genome-scale metabolic model of Lactobacillus sp. UBA5804. It holds 6 reactions.
The model file names no subsystems; reactions are grouped by the subsystem or pathway that their identifiers have in BiGG, VMH, KEGG or MetaCyc, so a group may be only a fragment of its pathway.

- S-Adenosyl-L-methionine + 2-Octaprenyl-6-methoxy-1,4-benzoquinone => S-Adenosyl-homocysteine + H+ + 2-Octaprenyl-3-methyl-6-methoxy-1,4-benzoquinone in the cytosol. rxn03397_c (EC 2.1.1.201), no gene assigned.
- NADPH + O2 + H+ + 2-Octaprenyl-3-methyl-6-methoxy-1,4-benzoquinone => H2O + NADP + 2-Octaprenyl-3-methyl-5-hydroxy-6-methoxy-1,4-benzoquinone in the cytosol. 2-Octaprenyl-3-methyl-6-methoxy-1,4-benzoquinone ,NADPH2:oxygen oxidoreductase (EC 1.14.13.-), no gene assigned.
- S-Adenosyl-L-methionine + 2-Octaprenyl-3-methyl-5-hydroxy-6-methoxy-1,4-benzoquinone => S-Adenosyl-homocysteine + H+ + Ubiquinone-8 in the cytosol. 3-demethylubiquinone-9 3-o-methyltransferase (EC 2.1.1.64), no gene assigned.
- 4-Hydroxybenzoate + Farnesylfarnesylgeraniol => PPi + H+ + 3-Octaprenyl-4-hydroxybenzoate in the cytosol. all-trans-octaprenyl-diphosphate:4-hydroxybenzoate 3-octaprenyltransferase (EC 2.5.1.-, 2.5.1.39), no gene assigned.
- H+ + 3-Octaprenyl-4-hydroxybenzoate => CO2 + 2-Octaprenylphenol in the cytosol. 3-octaprenyl-4-hydroxybenzoate carboxy-lyase (EC 4.1.1.-), no gene assigned.
- S-Adenosyl-L-methionine + 2-Octaprenyl-6-hydroxyphenol => S-Adenosyl-homocysteine + H+ + 2-Octaprenyl-6-methoxyphenol in the cytosol. S-adenosyl-L-methionine:3-(all-trans-octaprenyl)benzene-1,2-diol 2-O-methyltransferase (EC 2.1.1.222), no gene assigned.